Reactions with no subsystem in an organism or community that the file does not name
Subsystem of E. coli iJR904 (bioasp/meneco-pp), a genome-scale metabolic model of an organism or community that the file does not name. It holds 7 reactions.

- Protein disulfide isomerase II (oxidized) + 2 Reduced glutathione → Oxidized glutathione + Protein disulfide isomerase II (reduced) in the periplasm. DsbC:glutathione thiotransferase, no gene assigned.
- Fused thiol:disulfide interchange protein (oxidized) + Reduced thioredoxin → Fused thiol:disulfide interchange protein (reduced) + Oxidized thioredoxin in the cytosol. DsbD reductase, no gene assigned.
- Periplasmic disulfide isomerase/thiol-disulphide oxidase (oxidized) + 2 Reduced glutathione → Oxidized glutathione + Periplasmic disulfide isomerase/thiol-disulphide oxidase (reduced) in the periplasm. DsbG:glutathione thiotransferase, no gene assigned.
- Glutaredoxin (oxidized) + 2 Reduced glutathione → Glutaredoxin (reduced) + Oxidized glutathione in the cytosol. Glutaredoxin reductase (EC 1.8.4.2), no gene assigned.
- lac-L + Ubiquinone-8 → Pyruvate + Ubiquinol-8 in the cytosol. L-LACD2, no gene assigned.
- lac-L + Menaquinone 8 → Pyruvate + Menaquinol 8 in the cytosol. L-LACD3, no gene assigned.
- H2O + Phosphonate → Hydrogen + Phosphate in the periplasm. Phosphonate hydrogenase (periplasm), no gene assigned.